One subsystem of Lactobacillus gastricus DSM 16045 (Tjmoutinho/Lactobacillus), a genome-scale metabolic model of Limosilactobacillus gastricus DSM 16045: 4 reactions and 3 genes.
The model file names no subsystems; reactions are grouped by the subsystem or pathway that their identifiers have in BiGG, VMH, KEGG or MetaCyc, so a group may be only a fragment of its pathway.

1. (R,R)-Butane-2,3-diol:NAD+ oxidoreductase, EC 1.1.1.4
   NAD + BDOH <=> NADH + H+ + ACTN  (cytosol)
   Genes: 1423749_._3_._peg_._253

2. (R)-Acetoin racemase, EC 5.1.2.4
   ACTN <=> (S)-Acetoin  (cytosol)
   Genes: 1423749_._3_._peg_._660

3. Acetoin:NAD+ oxidoreductase, EC 1.1.1.-, 1.1.1.304, 1.1.1.5
   NAD + ACTN <=> NADH + H+ + DTYL  (cytosol)
   Genes: 1423749_._3_._peg_._253

4. Acetoacetate:CoA ligase (AMP-forming), EC 6.2.1.16
   ATP + CoA + Acetoacetate => PPi + AMP + H+ + Acetoacetyl-CoA  (cytosol)
   Genes: 1423749_._3_._peg_._1812

Genes: 1423749_._3_._peg_._253, 1423749_._3_._peg_._660, 1423749_._3_._peg_._1812

Subsystem: Butanoate metabolism